Geraniol degradation in Escherichia coli DEC9C
Subsystem of AGORA2 Escherichia coli DEC9C, a genome-scale metabolic model of Escherichia coli DEC9C, version 2.01. It holds 4 reactions and 9 genes.

1. geranyl-diphosphate diphosphate-lyase [(3R)-linalool-forming]
   Geranyl diphosphate + Water <=> (3R)-Linalool + Diphosphate  (cytosol)
   Genes: BD56_RS18640 or WP_000424181.1

2. geranial:NAD+ oxidoreductase
   Water + Nicotinamide adenine dinucleotide + trans-Citral <=> Geranic acid + 2 proton + Nicotinamide adenine dinucleotide - reduced  (cytosol)
   Genes: WP_000799956.1 or WP_001289165.1 or BD56_RS05255

3. 3-hydroxy-5-methylhex-4-enoyl-CoA:NAD+ oxidoreductase
   3-Hydroxy-5-methylhex-4-enoyl-CoA + Nicotinamide adenine dinucleotide <=> 5-Methyl-3-oxo-4-hexenoyl-CoA + proton + Nicotinamide adenine dinucleotide - reduced  (cytosol)
   Genes: BD56_RS11300 or BD56_RS02550

4. 3-hydroxy-3-(4-methylpent-3-en-1-yl)glutaryl-CoA acetate-lyase
   3-Hydroxy-3-(4-methylpent-3-en-1-yl)glutaryl-CoA <=> 7-Methyl-3-oxo-6-octenoyl-CoA + Acetate  (cytosol)
   Genes: WP_000224714.1 or BD56_RS06020